Reactions with no subsystem in Homo sapiens (part 4 of 5)
Subsystem of ecModel_batch (SysBioChalmers/EnzymeConstrained_humanModels), a genome-scale metabolic model of Homo sapiens. It holds 1941 reactions and 1941 genes.

- 55.6054 prot_pool → prot_Q5BKT4 in the extracellular. draw_prot_Q5BKT4, encoded by ALG10.
- 49.4477 prot_pool → prot_Q5EBM0 in the extracellular. draw_prot_Q5EBM0, encoded by CMPK2.
- 94.9817 prot_pool → prot_Q5FWF5 in the extracellular. draw_prot_Q5FWF5, encoded by ESCO1.
- 108.172 prot_pool → prot_Q5H8A4 in the extracellular. draw_prot_Q5H8A4, encoded by PIGG.
- 37.1401 prot_pool → prot_Q5HYK3 in the extracellular. draw_prot_Q5HYK3, encoded by COQ5.
- 55.4472 prot_pool → prot_Q5I7T1 in the extracellular. draw_prot_Q5I7T1, encoded by ALG10B.
- 58.6882 prot_pool → prot_Q5JPH6 in the extracellular. draw_prot_Q5JPH6, encoded by EARS2.
- 213.7 prot_pool → prot_Q5JRA6 in the extracellular. draw_prot_Q5JRA6, encoded by MIA3.
- 78.6437 prot_pool → prot_Q5K4L6 in the extracellular. draw_prot_Q5K4L6, encoded by SLC27A3.
- 141.828 prot_pool → prot_Q5KSL6 in the extracellular. draw_prot_Q5KSL6, encoded by DGKK.
- 41.0526 prot_pool → prot_Q5SGD2 in the extracellular. draw_prot_Q5SGD2, encoded by PPM1L.
- 196.042 prot_pool → prot_Q5SRE5 in the extracellular. draw_prot_Q5SRE5, encoded by NUP188.
- 16.6499 prot_pool → prot_Q5SSQ6 in the extracellular. draw_prot_Q5SSQ6, encoded by SAPCD1.
- 79.3222 prot_pool → prot_Q5SY16 in the extracellular. draw_prot_Q5SY16, encoded by NOL9.
- 46.2608 prot_pool → prot_Q5T2R2 in the extracellular. draw_prot_Q5T2R2, encoded by PDSS1.
- 67.5914 prot_pool → prot_Q5T4B2 in the extracellular. draw_prot_Q5T4B2, encoded by CERCAM.
- 44.5718 prot_pool → prot_Q5T9C9 in the extracellular. draw_prot_Q5T9C9, encoded by PIP5KL1.
- 185.164 prot_pool → prot_Q5TAX3 in the extracellular. draw_prot_Q5TAX3, encoded by TUT4.
- 36.4361 prot_pool → prot_Q5TC12 in the extracellular. draw_prot_Q5TC12, encoded by ATPAF1.
- 84.2576 prot_pool → prot_Q5UE93 in the extracellular. draw_prot_Q5UE93, encoded by PIK3R6.
- 197.305 prot_pool → prot_Q5VT25 in the extracellular. draw_prot_Q5VT25, encoded by CDC42BPA.
- 171.227 prot_pool → prot_Q5VYS8 in the extracellular. draw_prot_Q5VYS8, encoded by TUT7.
- 30.3944 prot_pool → prot_Q5VZY2 in the extracellular. draw_prot_Q5VZY2, encoded by PLPP4.
- 42.277 prot_pool → prot_Q5W0Z9 in the extracellular. draw_prot_Q5W0Z9, encoded by ZDHHC20.
- 82.36 prot_pool → prot_Q5XG87 in the extracellular. draw_prot_Q5XG87, encoded by TENT4A.
- 148.514 prot_pool → prot_Q5XPI4 in the extracellular. draw_prot_Q5XPI4, encoded by RNF123.
- 33.9913 prot_pool → prot_Q63HM1 in the extracellular. draw_prot_Q63HM1, encoded by AFMID.
- 152.58 prot_pool → prot_Q63HR2 in the extracellular. draw_prot_Q63HR2, encoded by TNS2.
- 57.2188 prot_pool → prot_Q643R3 in the extracellular. draw_prot_Q643R3, encoded by LPCAT4.
- 40.7128 prot_pool → prot_Q67FW5 in the extracellular. draw_prot_Q67FW5, encoded by QTGAL.
- 73.2928 prot_pool → prot_Q68CP4 in the extracellular. draw_prot_Q68CP4, encoded by HGSNAT.
- 41.9349 prot_pool → prot_Q68CQ7 in the extracellular. draw_prot_Q68CQ7, encoded by GLT8D1.
- 31.458 prot_pool → prot_Q6BCY4 in the extracellular. draw_prot_Q6BCY4, encoded by CYB5R2.
- 79.2842 prot_pool → prot_Q6IA69 in the extracellular. draw_prot_Q6IA69, encoded by NADSYN1.
- 35.8916 prot_pool → prot_Q6IPT4 in the extracellular. draw_prot_Q6IPT4, encoded by CYB5R5.
- 118.833 prot_pool → prot_Q6JQN1 in the extracellular. draw_prot_Q6JQN1, encoded by ACAD10.
- 43.4818 prot_pool → prot_Q6NVY1 in the extracellular. draw_prot_Q6NVY1, encoded by HIBCH.
- 196.435 prot_pool → prot_Q6P0Q8 in the extracellular. draw_prot_Q6P0Q8, encoded by MAST2.
- 56.0343 prot_pool → prot_Q6P1A2 in the extracellular. draw_prot_Q6P1A2, encoded by LPCAT3.
- 72.0636 prot_pool → prot_Q6P1M0 in the extracellular. draw_prot_Q6P1M0, encoded by SLC27A4.
- 56.0938 prot_pool → prot_Q6P4F1 in the extracellular. draw_prot_Q6P4F1, encoded by POFUT3.
- 99.42 prot_pool → prot_Q6P5Z2 in the extracellular. draw_prot_Q6P5Z2, encoded by PKN3.
- 69.56 prot_pool → prot_Q6P9A2 in the extracellular. draw_prot_Q6P9A2, encoded by GALNT18.
- 26.6888 prot_pool → prot_Q6P9G0 in the extracellular. draw_prot_Q6P9G0, encoded by CYB5D1.
- 71.1076 prot_pool → prot_Q6PCB7 in the extracellular. draw_prot_Q6PCB7, encoded by SLC27A1.
- 70.4408 prot_pool → prot_Q6PCE3 in the extracellular. draw_prot_Q6PCE3, encoded by PGM2L1.
- 159.52 prot_pool → prot_Q6PFW1 in the extracellular. draw_prot_Q6PFW1, encoded by PPIP5K1.
- 53.4442 prot_pool → prot_Q6PHR2 in the extracellular. draw_prot_Q6PHR2, encoded by ULK3.
- 24.6893 prot_pool → prot_Q6PIF2 in the extracellular. draw_prot_Q6PIF2, encoded by SYCE2.
- 31.5571 prot_pool → prot_Q6PII5 in the extracellular. draw_prot_Q6PII5, encoded by HAGHL.
- 56.0272 prot_pool → prot_Q6PIY7 in the extracellular. draw_prot_Q6PIY7, encoded by TENT2.
- 24.5854 prot_pool → prot_Q6PKH6 in the extracellular. draw_prot_Q6PKH6, encoded by DHRS4L2.
- 70.2891 prot_pool → prot_Q6QHF9 in the extracellular. draw_prot_Q6QHF9, encoded by PAOX.
- 37.454 prot_pool → prot_Q6SA08 in the extracellular. draw_prot_Q6SA08, encoded by TSSK4.
- 105.789 prot_pool → prot_Q6UB35 in the extracellular. draw_prot_Q6UB35, encoded by MTHFD1L.
- 69.6518 prot_pool → prot_Q6UVY6 in the extracellular. draw_prot_Q6UVY6, encoded by MOXD1.
- 60.2538 prot_pool → prot_Q6UWM9 in the extracellular. draw_prot_Q6UWM9, encoded by UGT2A3.
- 48.9197 prot_pool → prot_Q6UWP7 in the extracellular. draw_prot_Q6UWP7, encoded by LCLAT1.
- 74.1574 prot_pool → prot_Q6UWU2 in the extracellular. draw_prot_Q6UWU2, encoded by GLB1L.
- 43.7511 prot_pool → prot_Q6UX72 in the extracellular. draw_prot_Q6UX72, encoded by B3GNT9.
- 30.1756 prot_pool → prot_Q6UX98 in the extracellular. draw_prot_Q6UX98, encoded by ZDHHC24.
- 61.1112 prot_pool → prot_Q6XPS3 in the extracellular. draw_prot_Q6XPS3, encoded by TPTE2.
- 57.578 prot_pool → prot_Q6XQN6 in the extracellular. draw_prot_Q6XQN6, encoded by NAPRT.
- 105.205 prot_pool → prot_Q6XUX3 in the extracellular. draw_prot_Q6XUX3, encoded by DSTYK.
- 28.3681 prot_pool → prot_Q6Y1H2 in the extracellular. draw_prot_Q6Y1H2, encoded by HACD2.
- 56.5633 prot_pool → prot_Q6Y288 in the extracellular. draw_prot_Q6Y288, encoded by B3GLCT.
- 51.3998 prot_pool → prot_Q6YP21 in the extracellular. draw_prot_Q6YP21, encoded by KYAT3.
- 42.7479 prot_pool → prot_Q6ZMB0 in the extracellular. draw_prot_Q6ZMB0, encoded by B3GNT6.
- 44.8894 prot_pool → prot_Q6ZMG9 in the extracellular. draw_prot_Q6ZMG9, encoded by CERS6.
- 56.5567 prot_pool → prot_Q6ZNC8 in the extracellular. draw_prot_Q6ZNC8, encoded by MBOAT1.
- 18.1617 prot_pool → prot_Q6ZNR0 in the extracellular. draw_prot_Q6ZNR0, encoded by TMEM91.
- 59.1555 prot_pool → prot_Q6ZS86 in the extracellular. draw_prot_Q6ZS86, encoded by GK5.
- 49.4522 prot_pool → prot_Q6ZT21 in the extracellular. draw_prot_Q6ZT21, encoded by TMPPE.
- 146.75 prot_pool → prot_Q6ZVD8 in the extracellular. draw_prot_Q6ZVD8, encoded by PHLPP2.
- 60.7236 prot_pool → prot_Q6ZWL3 in the extracellular. draw_prot_Q6ZWL3, encoded by CYP4V2.
- 59.5261 prot_pool → prot_Q6ZWT7 in the extracellular. draw_prot_Q6ZWT7, encoded by MBOAT2.
- 87.2826 prot_pool → prot_Q709F0 in the extracellular. draw_prot_Q709F0, encoded by ACAD11.
- 100.284 prot_pool → prot_Q70JA7 in the extracellular. draw_prot_Q70JA7, encoded by CHSY3.
- 105.382 prot_pool → prot_Q75T13 in the extracellular. draw_prot_Q75T13, encoded by PGAP1.
- 158.215 prot_pool → prot_Q76I76 in the extracellular. draw_prot_Q76I76, encoded by SSH2.
- 87.9101 prot_pool → prot_Q7KZI7 in the extracellular. draw_prot_Q7KZI7, encoded by MARK2.
- 46.0299 prot_pool → prot_Q7KZN9 in the extracellular. draw_prot_Q7KZN9, encoded by COX15.
- 59.4731 prot_pool → prot_Q7L1T6 in the extracellular. draw_prot_Q7L1T6, encoded by CYB5R4.
- 60.2073 prot_pool → prot_Q7L5N7 in the extracellular. draw_prot_Q7L5N7, encoded by LPCAT2.
- 116.069 prot_pool → prot_Q7L7X3 in the extracellular. draw_prot_Q7L7X3, encoded by TAOK1.
- 64.9256 prot_pool → prot_Q7LFX5 in the extracellular. draw_prot_Q7LFX5, encoded by CHST15.
- 40.736 prot_pool → prot_Q7LG56 in the extracellular. draw_prot_Q7LG56, encoded by RRM2B.
- 41.8808 prot_pool → prot_Q7LGA3 in the extracellular. draw_prot_Q7LGA3, encoded by HS2ST1.
- 54.7056 prot_pool → prot_Q7LGC8 in the extracellular. draw_prot_Q7LGC8, encoded by CHST3.
- 82.9823 prot_pool → prot_Q7Z2D5 in the extracellular. draw_prot_Q7Z2D5, encoded by PLPPR4.
- 125.429 prot_pool → prot_Q7Z2Z2 in the extracellular. draw_prot_Q7Z2Z2, encoded by EFL1.
- 55.4347 prot_pool → prot_Q7Z3B4 in the extracellular. draw_prot_Q7Z3B4, encoded by NUP54.
- 61.9867 prot_pool → prot_Q7Z449 in the extracellular. draw_prot_Q7Z449, encoded by CYP2U1.
- 61.1258 prot_pool → prot_Q7Z4N8 in the extracellular. draw_prot_Q7Z4N8, encoded by P4HA3.
- 25.9128 prot_pool → prot_Q7Z4W1 in the extracellular. draw_prot_Q7Z4W1, encoded by DCXR.
- 34.2882 prot_pool → prot_Q7Z5J1 in the extracellular. draw_prot_Q7Z5J1, encoded by HSD11B1L.
- 106.265 prot_pool → prot_Q7Z7M9 in the extracellular. draw_prot_Q7Z7M9, encoded by GALNT5.
- 75.3883 prot_pool → prot_Q86SF2 in the extracellular. draw_prot_Q86SF2, encoded by GALNT7.
- 74.8058 prot_pool → prot_Q86SG6 in the extracellular. draw_prot_Q86SG6, encoded by NEK8.
- 37.6101 prot_pool → prot_Q86SK9 in the extracellular. draw_prot_Q86SK9, encoded by SCD5.
- 38.6572 prot_pool → prot_Q86SQ9 in the extracellular. draw_prot_Q86SQ9, encoded by DHDDS.
- 68.9913 prot_pool → prot_Q86SR1 in the extracellular. draw_prot_Q86SR1, encoded by GALNT10.
- 29.4695 prot_pool → prot_Q86T03 in the extracellular. draw_prot_Q86T03, encoded by PIP4P1.
- 50.1993 prot_pool → prot_Q86TP1 in the extracellular. draw_prot_Q86TP1, encoded by PRUNE1.
- 87.6602 prot_pool → prot_Q86UE8 in the extracellular. draw_prot_Q86UE8, encoded by TLK2.
- 52.0706 prot_pool → prot_Q86UL3 in the extracellular. draw_prot_Q86UL3, encoded by GPAT4.
- 54.9941 prot_pool → prot_Q86UX6 in the extracellular. draw_prot_Q86UX6, encoded by STK32C.
- 27.1936 prot_pool → prot_Q86UY6 in the extracellular. draw_prot_Q86UY6, encoded by NAA40.
- 63.4192 prot_pool → prot_Q86UY8 in the extracellular. draw_prot_Q86UY8, encoded by NT5DC3.
- 75.1434 prot_pool → prot_Q86V21 in the extracellular. draw_prot_Q86V21, encoded by AACS.
- 35.8909 prot_pool → prot_Q86V86 in the extracellular. draw_prot_Q86V86, encoded by PIM3.
- 20.1087 prot_pool → prot_Q86V88 in the extracellular. draw_prot_Q86V88, encoded by MDP1.
- 63.4708 prot_pool → prot_Q86VD9 in the extracellular. draw_prot_Q86VD9, encoded by PIGZ.
- 70.6821 prot_pool → prot_Q86VQ6 in the extracellular. draw_prot_Q86VQ6, encoded by TXNRD3.
- 49.2072 prot_pool → prot_Q86VZ5 in the extracellular. draw_prot_Q86VZ5, encoded by SGMS1.
- 54.8701 prot_pool → prot_Q86WU2 in the extracellular. draw_prot_Q86WU2, encoded by LDHD.
- 91.7836 prot_pool → prot_Q86X52 in the extracellular. draw_prot_Q86X52, encoded by CHSY1.
- 21.6198 prot_pool → prot_Q86XF0 in the extracellular. draw_prot_Q86XF0, encoded by DHFR2.
- 32.6948 prot_pool → prot_Q86XI6 in the extracellular. draw_prot_Q86XI6, encoded by PPP1R3B.
- 134.864 prot_pool → prot_Q86XP1 in the extracellular. draw_prot_Q86XP1, encoded by DGKH.
- 58.1398 prot_pool → prot_Q86Y07 in the extracellular. draw_prot_Q86Y07, encoded by VRK2.
- 107.568 prot_pool → prot_Q86Y38 in the extracellular. draw_prot_Q86Y38, encoded by XYLT1.
- 14.8519 prot_pool → prot_Q86Y39 in the extracellular. draw_prot_Q86Y39, encoded by NDUFA11.
- 52.1128 prot_pool → prot_Q86Y97 in the extracellular. draw_prot_Q86Y97, encoded by KMT5C.
- 44.1283 prot_pool → prot_Q86YH6 in the extracellular. draw_prot_Q86YH6, encoded by PDSS2.
- 27.0304 prot_pool → prot_Q86YN1 in the extracellular. draw_prot_Q86YN1, encoded by DOLPP1.
- 149.623 prot_pool → prot_Q86YV5 in the extracellular. draw_prot_Q86YV5, encoded by PRAG1.
- 130.842 prot_pool → prot_Q86Z02 in the extracellular. draw_prot_Q86Z02, encoded by HIPK1.
- 70.86 prot_pool → prot_Q8IUH4 in the extracellular. draw_prot_Q8IUH4, encoded by ZDHHC13.
- 72.6391 prot_pool → prot_Q8IUH5 in the extracellular. draw_prot_Q8IUH5, encoded by ZDHHC17.
- 49.7101 prot_pool → prot_Q8IUZ5 in the extracellular. draw_prot_Q8IUZ5, encoded by PHYKPL.
- 54.7049 prot_pool → prot_Q8IV08 in the extracellular. draw_prot_Q8IV08, encoded by PLD3.
- 19.8058 prot_pool → prot_Q8IV16 in the extracellular. draw_prot_Q8IV16, encoded by GPIHBP1.
- 52.8808 prot_pool → prot_Q8IV63 in the extracellular. draw_prot_Q8IV63, encoded by VRK3.
- 190.101 prot_pool → prot_Q8IVF5 in the extracellular. draw_prot_Q8IVF5, encoded by TIAM2.
- 46.5379 prot_pool → prot_Q8IVH4 in the extracellular. draw_prot_Q8IVH4, encoded by ENSG00000151611.
- 101.315 prot_pool → prot_Q8IVH8 in the extracellular. draw_prot_Q8IVH8, encoded by MAP4K3.
- 31.3849 prot_pool → prot_Q8IVQ6 in the extracellular. draw_prot_Q8IVQ6, encoded by ZDHHC21.
- 42.9612 prot_pool → prot_Q8IVS2 in the extracellular. draw_prot_Q8IVS2, encoded by MCAT.
- 55.2524 prot_pool → prot_Q8IVS8 in the extracellular. draw_prot_Q8IVS8, encoded by GLYCTK.
- 67.513 prot_pool → prot_Q8IVW4 in the extracellular. draw_prot_Q8IVW4, encoded by CDKL3.
- 54.22 prot_pool → prot_Q8IW41 in the extracellular. draw_prot_Q8IW41, encoded by MAPKAPK5.
- 81.6328 prot_pool → prot_Q8IWQ3 in the extracellular. draw_prot_Q8IWQ3, encoded by BRSK2.
- 164.899 prot_pool → prot_Q8IWU2 in the extracellular. draw_prot_Q8IWU2, encoded by LMTK2.
- 52.2635 prot_pool → prot_Q8IX04 in the extracellular. draw_prot_Q8IX04, encoded by UEVLD.
- 43.1818 prot_pool → prot_Q8IXJ6 in the extracellular. draw_prot_Q8IXJ6, encoded by SIRT2.
- 69.508 prot_pool → prot_Q8IXW5 in the extracellular. draw_prot_Q8IXW5, encoded by RPAP2.
- 149.994 prot_pool → prot_Q8IY17 in the extracellular. draw_prot_Q8IY17, encoded by PNPLA6.
- 32.1936 prot_pool → prot_Q8IY26 in the extracellular. draw_prot_Q8IY26, encoded by PLPP6.
- 72.9237 prot_pool → prot_Q8IYK4 in the extracellular. draw_prot_Q8IYK4, encoded by COLGALT2.
- 45.9826 prot_pool → prot_Q8IYP9 in the extracellular. draw_prot_Q8IYP9, encoded by ZDHHC23.
- 112.694 prot_pool → prot_Q8IYT8 in the extracellular. draw_prot_Q8IYT8, encoded by ULK2.
- 85.4668 prot_pool → prot_Q8IZ52 in the extracellular. draw_prot_Q8IZ52, encoded by CHPF.
- 204.963 prot_pool → prot_Q8IZD2 in the extracellular. draw_prot_Q8IZD2, encoded by KMT2E.
- 38.6945 prot_pool → prot_Q8IZL9 in the extracellular. draw_prot_Q8IZL9, encoded by CDK20.
- 53.3881 prot_pool → prot_Q8IZN3 in the extracellular. draw_prot_Q8IZN3, encoded by ZDHHC14.
- 38.087 prot_pool → prot_Q8IZV5 in the extracellular. draw_prot_Q8IZV5, encoded by RDH10.
- 45.8729 prot_pool → prot_Q8N0V5 in the extracellular. draw_prot_Q8N0V5, encoded by GCNT2.
- 117.622 prot_pool → prot_Q8N0W3 in the extracellular. draw_prot_Q8N0W3, encoded by FCSK.
- 50.2078 prot_pool → prot_Q8N142 in the extracellular. draw_prot_Q8N142, encoded by ADSS1.
- 93.4875 prot_pool → prot_Q8N1F7 in the extracellular. draw_prot_Q8N1F7, encoded by NUP93.
- 28.2724 prot_pool → prot_Q8N2A8 in the extracellular. draw_prot_Q8N2A8, encoded by PLD6.
- 45.0964 prot_pool → prot_Q8N2K0 in the extracellular. draw_prot_Q8N2K0, encoded by ABHD12.
- 38.4183 prot_pool → prot_Q8N335 in the extracellular. draw_prot_Q8N335, encoded by GPD1L.
- 89.2578 prot_pool → prot_Q8N3E9 in the extracellular. draw_prot_Q8N3E9, encoded by PLCD3.
- 40.9971 prot_pool → prot_Q8N3J5 in the extracellular. draw_prot_Q8N3J5, encoded by PPM1K.
- 73.063 prot_pool → prot_Q8N3T1 in the extracellular. draw_prot_Q8N3T1, encoded by GALNT15.
- 66.6652 prot_pool → prot_Q8N4A0 in the extracellular. draw_prot_Q8N4A0, encoded by GALNT4.
- 149.821 prot_pool → prot_Q8N4C8 in the extracellular. draw_prot_Q8N4C8, encoded by MINK1.
- 28.0809 prot_pool → prot_Q8N4L2 in the extracellular. draw_prot_Q8N4L2, encoded by PIP4P2.
- 40.14 prot_pool → prot_Q8N4Q0 in the extracellular. draw_prot_Q8N4Q0, encoded by PTGR3.
- 25.3011 prot_pool → prot_Q8N4T8 in the extracellular. draw_prot_Q8N4T8, encoded by CBR4.
- 83.605 prot_pool → prot_Q8N568 in the extracellular. draw_prot_Q8N568, encoded by DCLK2.
- 45.7517 prot_pool → prot_Q8N5B7 in the extracellular. draw_prot_Q8N5B7, encoded by CERS5.
- 40.1269 prot_pool → prot_Q8N5D6 in the extracellular. draw_prot_Q8N5D6, encoded by GBGT1.
- 32.7721 prot_pool → prot_Q8N5M1 in the extracellular. draw_prot_Q8N5M1, encoded by ATPAF2.
- 55.735 prot_pool → prot_Q8N5S9 in the extracellular. draw_prot_Q8N5S9, encoded by CAMKK1.
- 47.3513 prot_pool → prot_Q8N5Z0 in the extracellular. draw_prot_Q8N5Z0, encoded by AADAT.
- 62.5715 prot_pool → prot_Q8N6G5 in the extracellular. draw_prot_Q8N6G5, encoded by CSGALNACT2.
- 39.1187 prot_pool → prot_Q8N6T7 in the extracellular. draw_prot_Q8N6T7, encoded by SIRT6.
- 40.521 prot_pool → prot_Q8N8M0 in the extracellular. draw_prot_Q8N8M0, encoded by NAT16.
- 54.4785 prot_pool → prot_Q8NB16 in the extracellular. draw_prot_Q8NB16, encoded by MLKL.
- 129.476 prot_pool → prot_Q8NB49 in the extracellular. draw_prot_Q8NB49, encoded by ATP11C.
- 63.9224 prot_pool → prot_Q8NBE8 in the extracellular. draw_prot_Q8NBE8, encoded by ENSG00000213160.
- 71.6357 prot_pool → prot_Q8NBJ5 in the extracellular. draw_prot_Q8NBJ5, encoded by COLGALT1.
- 46.1887 prot_pool → prot_Q8NBL1 in the extracellular. draw_prot_Q8NBL1, encoded by POGLUT1.
- 38.9633 prot_pool → prot_Q8NBM4 in the extracellular. draw_prot_Q8NBM4, encoded by UBAC2.
- 35.9319 prot_pool → prot_Q8NBN7 in the extracellular. draw_prot_Q8NBN7, encoded by RDH13.
- 32.9354 prot_pool → prot_Q8NBQ5 in the extracellular. draw_prot_Q8NBQ5, encoded by HSD17B11.
- 47.1509 prot_pool → prot_Q8NBX0 in the extracellular. draw_prot_Q8NBX0, encoded by SCCPDH.
- 47.5763 prot_pool → prot_Q8NBZ7 in the extracellular. draw_prot_Q8NBZ7, encoded by UXS1.
- 46.6573 prot_pool → prot_Q8NCC3 in the extracellular. draw_prot_Q8NCC3, encoded by PLA2G15.
- 72.2028 prot_pool → prot_Q8NCE2 in the extracellular. draw_prot_Q8NCE2, encoded by MTMR14.
- 73.7317 prot_pool → prot_Q8NCG7 in the extracellular. draw_prot_Q8NCG7, encoded by DAGLB.
- 42.9969 prot_pool → prot_Q8NCH0 in the extracellular. draw_prot_Q8NCH0, encoded by CHST14.
- 49.6935 prot_pool → prot_Q8NCJ5 in the extracellular. draw_prot_Q8NCJ5, encoded by SPRYD3.
- 56.7031 prot_pool → prot_Q8NCR0 in the extracellular. draw_prot_Q8NCR0, encoded by B3GALNT2.
- 68.9183 prot_pool → prot_Q8NCW6 in the extracellular. draw_prot_Q8NCW6, encoded by GALNT11.
- 65.358 prot_pool → prot_Q8NE62 in the extracellular. draw_prot_Q8NE62, encoded by CHDH.
- 29.4841 prot_pool → prot_Q8NEB5 in the extracellular. draw_prot_Q8NEB5, encoded by PLPP5.
- 101.548 prot_pool → prot_Q8NEB9 in the extracellular. draw_prot_Q8NEB9, encoded by PIK3C3.
- 21.0664 prot_pool → prot_Q8NEJ0 in the extracellular. draw_prot_Q8NEJ0, encoded by DUSP18.
- 48.7582 prot_pool → prot_Q8NEY4 in the extracellular. draw_prot_Q8NEY4, encoded by ATP6V1C2.
- 541.367 prot_pool → prot_Q8NEZ4 in the extracellular. draw_prot_Q8NEZ4, encoded by KMT2C.
- 59.151 prot_pool → prot_Q8NF37 in the extracellular. draw_prot_Q8NF37, encoded by LPCAT1.
- 65.265 prot_pool → prot_Q8NFF5 in the extracellular. draw_prot_Q8NFF5, encoded by FLAD1.
- 42.1504 prot_pool → prot_Q8NFH3 in the extracellular. draw_prot_Q8NFH3, encoded by NUP43.
- 36.7072 prot_pool → prot_Q8NFH4 in the extracellular. draw_prot_Q8NFH4, encoded by NUP37.
- 34.7737 prot_pool → prot_Q8NFH5 in the extracellular. draw_prot_Q8NFH5, encoded by NUP35.
- 83.9861 prot_pool → prot_Q8NFI3 in the extracellular. draw_prot_Q8NFI3, encoded by ENGASE.
- 47.2212 prot_pool → prot_Q8NFU5 in the extracellular. draw_prot_Q8NFU5, encoded by IPMK.
- 48.3788 prot_pool → prot_Q8NFW8 in the extracellular. draw_prot_Q8NFW8, encoded by CMAS.
- 74.1916 prot_pool → prot_Q8NG66 in the extracellular. draw_prot_Q8NG66, encoded by NEK11.
- 42.2797 prot_pool → prot_Q8NHU3 in the extracellular. draw_prot_Q8NHU3, encoded by SGMS2.
- 46.5459 prot_pool → prot_Q8TAS1 in the extracellular. draw_prot_Q8TAS1, encoded by UHMK1.
- 27.8128 prot_pool → prot_Q8TBE9 in the extracellular. draw_prot_Q8TBE9, encoded by NANP.
- 28.7883 prot_pool → prot_Q8TBF5 in the extracellular. draw_prot_Q8TBF5, encoded by PIGX.
- 47.2994 prot_pool → prot_Q8TBX8 in the extracellular. draw_prot_Q8TBX8, encoded by PIP4K2C.
- 35.3859 prot_pool → prot_Q8TC12 in the extracellular. draw_prot_Q8TC12, encoded by RDH11.
- 23.3826 prot_pool → prot_Q8TCD5 in the extracellular. draw_prot_Q8TCD5, encoded by NT5C.
- 54.7437 prot_pool → prot_Q8TCG2 in the extracellular. draw_prot_Q8TCG2, encoded by PI4K2B.
- 90.9883 prot_pool → prot_Q8TCG5 in the extracellular. draw_prot_Q8TCG5, encoded by CPT1C.
- 93.6733 prot_pool → prot_Q8TCJ2 in the extracellular. draw_prot_Q8TCJ2, encoded by STT3B.
- 59.9769 prot_pool → prot_Q8TCT0 in the extracellular. draw_prot_Q8TCT0, encoded by CERK.
- 29.7127 prot_pool → prot_Q8TCT1 in the extracellular. draw_prot_Q8TCT1, encoded by PHOSPHO1.
- 107.167 prot_pool → prot_Q8TD19 in the extracellular. draw_prot_Q8TD19, encoded by NEK9.
- 57.9031 prot_pool → prot_Q8TD30 in the extracellular. draw_prot_Q8TD30, encoded by GPT2.
- 85.0864 prot_pool → prot_Q8TDC3 in the extracellular. draw_prot_Q8TDC3, encoded by BRSK1.
- 31.0843 prot_pool → prot_Q8TDQ7 in the extracellular. draw_prot_Q8TDQ7, encoded by GNPDA2.
- 58.051 prot_pool → prot_Q8TDR2 in the extracellular. draw_prot_Q8TDR2, encoded by STK35.
- 61.2937 prot_pool → prot_Q8TDX6 in the extracellular. draw_prot_Q8TDX6, encoded by CSGALNACT1.
- 34.5507 prot_pool → prot_Q8TDX7 in the extracellular. draw_prot_Q8TDX7, encoded by NEK7.
- 64.3388 prot_pool → prot_Q8TE04 in the extracellular. draw_prot_Q8TE04, encoded by PANK1.
- 72.9951 prot_pool → prot_Q8TE77 in the extracellular. draw_prot_Q8TE77, encoded by SSH3.
- 55.2394 prot_pool → prot_Q8TE99 in the extracellular. draw_prot_Q8TE99, encoded by PXYLP1.
- 23.8807 prot_pool → prot_Q8TED1 in the extracellular. draw_prot_Q8TED1, encoded by GPX8.
- 184.852 prot_pool → prot_Q8TEK3 in the extracellular. draw_prot_Q8TEK3, encoded by DOT1L.
- 118.698 prot_pool → prot_Q8TEQ8 in the extracellular. draw_prot_Q8TEQ8, encoded by PIGO.
- 104.333 prot_pool → prot_Q8TET4 in the extracellular. draw_prot_Q8TET4, encoded by GANC.
- 39.0953 prot_pool → prot_Q8WTS1 in the extracellular. draw_prot_Q8WTS1, encoded by ABHD5.
- 40.7203 prot_pool → prot_Q8WTS6 in the extracellular. draw_prot_Q8WTS6, encoded by ENSG00000145391.
- 54.8181 prot_pool → prot_Q8WTX9 in the extracellular. draw_prot_Q8WTX9, encoded by ZDHHC1.
- 34.2768 prot_pool → prot_Q8WU03 in the extracellular. draw_prot_Q8WU03, encoded by GLYATL2.
- 45.0966 prot_pool → prot_Q8WUD6 in the extracellular. draw_prot_Q8WUD6, encoded by CHPT1.
- 22.8434 prot_pool → prot_Q8WUK0 in the extracellular. draw_prot_Q8WUK0, encoded by PTPMT1.
- 128.978 prot_pool → prot_Q8WUM0 in the extracellular. draw_prot_Q8WUM0, encoded by NUP133.
- 21.6503 prot_pool → prot_Q8WUY8 in the extracellular. draw_prot_Q8WUY8, encoded by NAT14.
- 53.7894 prot_pool → prot_Q8WVB3 in the extracellular. draw_prot_Q8WVB3, encoded by HEXD.
- 44.8391 prot_pool → prot_Q8WVQ1 in the extracellular. draw_prot_Q8WVQ1, encoded by CANT1.
- 59.3561 prot_pool → prot_Q8WVX9 in the extracellular. draw_prot_Q8WVX9, encoded by FAR1.
- 36.8042 prot_pool → prot_Q8WVY7 in the extracellular. draw_prot_Q8WVY7, encoded by UBLCP1.
- 55.4555 prot_pool → prot_Q8WWY3 in the extracellular. draw_prot_Q8WWY3, encoded by PRPF31.
- 85.8373 prot_pool → prot_Q8WXE1 in the extracellular. draw_prot_Q8WXE1, encoded by ENSG00000164053.
- 115.51 prot_pool → prot_Q8WYL5 in the extracellular. draw_prot_Q8WYL5, encoded by SSH1.
- 32.1547 prot_pool → prot_Q8WZ04 in the extracellular. draw_prot_Q8WZ04, encoded by LRRC51.
- 75.2513 prot_pool → prot_Q8WZA1 in the extracellular. draw_prot_Q8WZA1, encoded by POMGNT1.
- 40.5187 prot_pool → prot_Q92185 in the extracellular. draw_prot_Q92185, encoded by ST8SIA1.
- 26.9736 prot_pool → prot_Q92506 in the extracellular. draw_prot_Q92506, encoded by HSD17B8.
- 65.0558 prot_pool → prot_Q92521 in the extracellular. draw_prot_Q92521, encoded by PIGB.
- 87.8005 prot_pool → prot_Q92523 in the extracellular. draw_prot_Q92523, encoded by CPT1B.
- 33.5822 prot_pool → prot_Q92535 in the extracellular. draw_prot_Q92535, encoded by PIGC.
- 99.3984 prot_pool → prot_Q92539 in the extracellular. draw_prot_Q92539, encoded by LPIN2.
- 50.2352 prot_pool → prot_Q92551 in the extracellular. draw_prot_Q92551, encoded by IP6K1.
- 103.634 prot_pool → prot_Q92562 in the extracellular. draw_prot_Q92562, encoded by FIG4.
- 54.4478 prot_pool → prot_Q92569 in the extracellular. draw_prot_Q92569, encoded by PIK3R3.
- 43.0889 prot_pool → prot_Q92604 in the extracellular. draw_prot_Q92604, encoded by LPGAT1.
- 227.92 prot_pool → prot_Q92621 in the extracellular. draw_prot_Q92621, encoded by NUP205.
- 165.273 prot_pool → prot_Q92626 in the extracellular. draw_prot_Q92626, encoded by PXDN.
- 66.6512 prot_pool → prot_Q92630 in the extracellular. draw_prot_Q92630, encoded by DYRK2.
- 45.2514 prot_pool → prot_Q92643 in the extracellular. draw_prot_Q92643, encoded by PIGK.
- 50.126 prot_pool → prot_Q92685 in the extracellular. draw_prot_Q92685, encoded by ALG3.
- 162.422 prot_pool → prot_Q92729 in the extracellular. draw_prot_Q92729, encoded by PTPRU.
- 34.9786 prot_pool → prot_Q92781 in the extracellular. draw_prot_Q92781, encoded by RDH5.
- 85.2702 prot_pool → prot_Q92800 in the extracellular. draw_prot_Q92800, encoded by EZH1.
- 63.5657 prot_pool → prot_Q92819 in the extracellular. draw_prot_Q92819, encoded by HAS2.
- 35.9639 prot_pool → prot_Q92820 in the extracellular. draw_prot_Q92820, encoded by GGH.
- 29.7464 prot_pool → prot_Q92871 in the extracellular. draw_prot_Q92871, encoded by PMM1.
- 48.1268 prot_pool → prot_Q92947 in the extracellular. draw_prot_Q92947, encoded by GCDH.
- 31.4452 prot_pool → prot_Q93015 in the extracellular. draw_prot_Q93015, encoded by NAA80.
- 96.4116 prot_pool → prot_Q93050 in the extracellular. draw_prot_Q93050, encoded by ATP6V0A1.
- 82.2538 prot_pool → prot_Q93063 in the extracellular. draw_prot_Q93063, encoded by EXT2.
- 113.977 prot_pool → prot_Q93084 in the extracellular. draw_prot_Q93084, encoded by ATP2A3.
- 19.8149 prot_pool → prot_Q93096 in the extracellular. draw_prot_Q93096, encoded by PTP4A1.
- 49.9633 prot_pool → prot_Q93099 in the extracellular. draw_prot_Q93099, encoded by HGD.
- 113.735 prot_pool → prot_Q969F9 in the extracellular. draw_prot_Q969F9, encoded by HPS3.
- 17.6229 prot_pool → prot_Q969G6 in the extracellular. draw_prot_Q969G6, encoded by RFK.
- 35.1008 prot_pool → prot_Q969I3 in the extracellular. draw_prot_Q969I3, encoded by GLYATL1.
- 23.772 prot_pool → prot_Q969K7 in the extracellular. draw_prot_Q969K7, encoded by TMEM54.
- 65.699 prot_pool → prot_Q969N2 in the extracellular. draw_prot_Q969N2, encoded by PIGT.
- 86.5999 prot_pool → prot_Q969S9 in the extracellular. draw_prot_Q969S9, encoded by GFM2.
- 34.3891 prot_pool → prot_Q969T7 in the extracellular. draw_prot_Q969T7, encoded by NT5C3B.
- 43.6329 prot_pool → prot_Q969W1 in the extracellular. draw_prot_Q969W1, encoded by ZDHHC16.
- 38.0674 prot_pool → prot_Q969X2 in the extracellular. draw_prot_Q969X2, encoded by ST6GALNAC6.
- 26.0743 prot_pool → prot_Q96A05 in the extracellular. draw_prot_Q96A05, encoded by ATP6V1E2.
- 34.6769 prot_pool → prot_Q96AB6 in the extracellular. draw_prot_Q96AB6, encoded by NTAN1.
- 55.3156 prot_pool → prot_Q96AD5 in the extracellular. draw_prot_Q96AD5, encoded by PNPLA2.
- 24.9276 prot_pool → prot_Q96AT9 in the extracellular. draw_prot_Q96AT9, encoded by RPE.
- 57.1075 prot_pool → prot_Q96BR1 in the extracellular. draw_prot_Q96BR1, encoded by SGK3.
- 59.9926 prot_pool → prot_Q96C11 in the extracellular. draw_prot_Q96C11, encoded by FGGY.
- 37.765 prot_pool → prot_Q96C23 in the extracellular. draw_prot_Q96C23, encoded by GALM.
- 33.637 prot_pool → prot_Q96C36 in the extracellular. draw_prot_Q96C36, encoded by PYCR2.
- 142.441 prot_pool → prot_Q96C45 in the extracellular. draw_prot_Q96C45, encoded by ULK4.
- 22.395 prot_pool → prot_Q96CD2 in the extracellular. draw_prot_Q96CD2, encoded by PPCDC.
- 68.1242 prot_pool → prot_Q96CM8 in the extracellular. draw_prot_Q96CM8, encoded by ACSF2.
- 75.2068 prot_pool → prot_Q96DU7 in the extracellular. draw_prot_Q96DU7, encoded by ITPKC.
- 81.6805 prot_pool → prot_Q96EB6 in the extracellular. draw_prot_Q96EB6, encoded by SIRT1.
- 20.7488 prot_pool → prot_Q96EK6 in the extracellular. draw_prot_Q96EK6, encoded by GNPNAT1.
- 36.3816 prot_pool → prot_Q96EU7 in the extracellular. draw_prot_Q96EU7, encoded by C1GALT1C1.
- 27.388 prot_pool → prot_Q96EY8 in the extracellular. draw_prot_Q96EY8, encoded by MMAB.
- 19.1549 prot_pool → prot_Q96F10 in the extracellular. draw_prot_Q96F10, encoded by SAT2.
- 24.1504 prot_pool → prot_Q96F25 in the extracellular. draw_prot_Q96F25, encoded by ALG14.
- 68.2826 prot_pool → prot_Q96G03 in the extracellular. draw_prot_Q96G03, encoded by PGM2.
- 44.8757 prot_pool → prot_Q96G23 in the extracellular. draw_prot_Q96G23, encoded by CERS2.
- 34.674 prot_pool → prot_Q96GA7 in the extracellular. draw_prot_Q96GA7, encoded by SDSL.
- 31.698 prot_pool → prot_Q96GD0 in the extracellular. draw_prot_Q96GD0, encoded by PDXP.
- 39.3103 prot_pool → prot_Q96GD4 in the extracellular. draw_prot_Q96GD4, encoded by AURKB.
- 36.8797 prot_pool → prot_Q96GM1 in the extracellular. draw_prot_Q96GM1, encoded by PLPPR2.
- 92.4788 prot_pool → prot_Q96GP6 in the extracellular. draw_prot_Q96GP6, encoded by SCARF2.
- 30.8127 prot_pool → prot_Q96GR4 in the extracellular. draw_prot_Q96GR4, encoded by ZDHHC12.
- 97.3183 prot_pool → prot_Q96GX5 in the extracellular. draw_prot_Q96GX5, encoded by MASTL.
- 27.125 prot_pool → prot_Q96GX9 in the extracellular. draw_prot_Q96GX9, encoded by APIP.
- 40.489 prot_pool → prot_Q96H96 in the extracellular. draw_prot_Q96H96, encoded by COQ2.
- 23.6794 prot_pool → prot_Q96HA8 in the extracellular. draw_prot_Q96HA8, encoded by NTAQ1.
- 66.7206 prot_pool → prot_Q96HN2 in the extracellular. draw_prot_Q96HN2, encoded by AHCYL2.
- 32.0043 prot_pool → prot_Q96HS1 in the extracellular. draw_prot_Q96HS1, encoded by PGAM5.
- 103.076 prot_pool → prot_Q96HY7 in the extracellular. draw_prot_Q96HY7, encoded by DHTKD1.
- 48.1484 prot_pool → prot_Q96I15 in the extracellular. draw_prot_Q96I15, encoded by SCLY.
- 12.6546 prot_pool → prot_Q96I23 in the extracellular. draw_prot_Q96I23, encoded by PYURF.
- 46.5101 prot_pool → prot_Q96I99 in the extracellular. draw_prot_Q96I99, encoded by SUCLG2.
- 46.2908 prot_pool → prot_Q96IJ6 in the extracellular. draw_prot_Q96IJ6, encoded by GMPPA.
- 39.0012 prot_pool → prot_Q96IV6 in the extracellular. draw_prot_Q96IV6, encoded by FAXDC2.
- 6.45747 prot_pool → prot_Q96IX5 in the extracellular. draw_prot_Q96IX5, encoded by ATP5MK.
- 59.4379 prot_pool → prot_Q96K12 in the extracellular. draw_prot_Q96K12, encoded by FAR2.
- 36.0847 prot_pool → prot_Q96KB5 in the extracellular. draw_prot_Q96KB5, encoded by PBK.
- 52.8779 prot_pool → prot_Q96KP4 in the extracellular. draw_prot_Q96KP4, encoded by CNDP2.
- 132.37 prot_pool → prot_Q96KQ7 in the extracellular. draw_prot_Q96KQ7, encoded by EHMT2.
- 82.5191 prot_pool → prot_Q96L34 in the extracellular. draw_prot_Q96L34, encoded by MARK4.
- 37.1375 prot_pool → prot_Q96L58 in the extracellular. draw_prot_Q96L58, encoded by B3GALT6.
- 296.65 prot_pool → prot_Q96L73 in the extracellular. draw_prot_Q96L73, encoded by NSD1.
- 59.9548 prot_pool → prot_Q96M60 in the extracellular. draw_prot_Q96M60, encoded by FAM227B.
- 30.3744 prot_pool → prot_Q96MI6 in the extracellular. draw_prot_Q96MI6, encoded by PPM1M.
- 52.7646 prot_pool → prot_Q96N66 in the extracellular. draw_prot_Q96N66, encoded by MBOAT7.
- 53.0864 prot_pool → prot_Q96NX5 in the extracellular. draw_prot_Q96NX5, encoded by CAMK1G.
- 43.8303 prot_pool → prot_Q96PD7 in the extracellular. draw_prot_Q96PD7, encoded by DGAT2.
- 109.955 prot_pool → prot_Q96PE3 in the extracellular. draw_prot_Q96PE3, encoded by INPP4A.
- 18.7487 prot_pool → prot_Q96PE7 in the extracellular. draw_prot_Q96PE7, encoded by MCEE.
- 142.827 prot_pool → prot_Q96PY6 in the extracellular. draw_prot_Q96PY6, encoded by NEK1.
- 50.127 prot_pool → prot_Q96Q11 in the extracellular. draw_prot_Q96Q11, encoded by TRNT1.
- 410.497 prot_pool → prot_Q96Q15 in the extracellular. draw_prot_Q96Q15, encoded by SMG1.
- 49.0226 prot_pool → prot_Q96Q40 in the extracellular. draw_prot_Q96Q40, encoded by CDK15.
- 142.928 prot_pool → prot_Q96RG2 in the extracellular. draw_prot_Q96RG2, encoded by PASK.
- 54.1659 prot_pool → prot_Q96RP7 in the extracellular. draw_prot_Q96RP7, encoded by GAL3ST4.
- 83.4707 prot_pool → prot_Q96RP9 in the extracellular. draw_prot_Q96RP9, encoded by GFM1.
- 80.4723 prot_pool → prot_Q96RQ3 in the extracellular. draw_prot_Q96RQ3, encoded by MCCC1.
- 64.7455 prot_pool → prot_Q96RR4 in the extracellular. draw_prot_Q96RR4, encoded by CAMKK2.
- 39.5775 prot_pool → prot_Q96RU7 in the extracellular. draw_prot_Q96RU7, encoded by TRIB3.
- 118.681 prot_pool → prot_Q96S38 in the extracellular. draw_prot_Q96S38, encoded by RPS6KC1.
- 28.1602 prot_pool → prot_Q96S44 in the extracellular. draw_prot_Q96S44, encoded by TP53RK.
- 61.6558 prot_pool → prot_Q96S52 in the extracellular. draw_prot_Q96S52, encoded by PIGS.
- 63.6391 prot_pool → prot_Q96S53 in the extracellular. draw_prot_Q96S53, encoded by TESK2.
- 74.3239 prot_pool → prot_Q96SB4 in the extracellular. draw_prot_Q96SB4, encoded by SRPK1.
- 20.9958 prot_pool → prot_Q96SL4 in the extracellular. draw_prot_Q96SL4, encoded by GPX7.
- 55.8162 prot_pool → prot_Q96SQ9 in the extracellular. draw_prot_Q96SQ9, encoded by CYP2S1.
- 29.7508 prot_pool → prot_Q96SZ5 in the extracellular. draw_prot_Q96SZ5, encoded by ADO.
- 81.8933 prot_pool → prot_Q96T68 in the extracellular. draw_prot_Q96T68, encoded by SETDB2.
- 27.3252 prot_pool → prot_Q99426 in the extracellular. draw_prot_Q99426, encoded by TBCB.
- 21.4061 prot_pool → prot_Q99437 in the extracellular. draw_prot_Q99437, encoded by ATP6V0B.
- 43.835 prot_pool → prot_Q99447 in the extracellular. draw_prot_Q99447, encoded by PCYT2.
- 44.035 prot_pool → prot_Q99487 in the extracellular. draw_prot_Q99487, encoded by PAFAH2.
- 62.6623 prot_pool → prot_Q99504 in the extracellular. draw_prot_Q99504, encoded by EYA3.
- 45.467 prot_pool → prot_Q99519 in the extracellular. draw_prot_Q99519, encoded by NEU1.
- 49.4107 prot_pool → prot_Q99538 in the extracellular. draw_prot_Q99538, encoded by LGMN.
- 104.041 prot_pool → prot_Q99558 in the extracellular. draw_prot_Q99558, encoded by MAP3K14.
- 83.5412 prot_pool → prot_Q99567 in the extracellular. draw_prot_Q99567, encoded by NUP88.
- 153.102 prot_pool → prot_Q99570 in the extracellular. draw_prot_Q99570, encoded by PIK3R4.
- 42.5471 prot_pool → prot_Q99638 in the extracellular. draw_prot_Q99638, encoded by RAD9A.
- 54.5212 prot_pool → prot_Q99640 in the extracellular. draw_prot_Q99640, encoded by PKMYT1.
- 18.6101 prot_pool → prot_Q99643 in the extracellular. draw_prot_Q99643, encoded by SDHC.
- 154.535 prot_pool → prot_Q99683 in the extracellular. draw_prot_Q99683, encoded by MAP3K5.
- 33.2612 prot_pool → prot_Q99685 in the extracellular. draw_prot_Q99685, encoded by MGLL.
- 140.526 prot_pool → prot_Q99707 in the extracellular. draw_prot_Q99707, encoded by MTR.
- 26.9229 prot_pool → prot_Q99714 in the extracellular. draw_prot_Q99714, encoded by HSD17B10.
- 16.6204 prot_pool → prot_Q99735 in the extracellular. draw_prot_Q99735, encoded by MGST2.
- 91.7902 prot_pool → prot_Q99743 in the extracellular. draw_prot_Q99743, encoded by NPAS2.
- 62.6328 prot_pool → prot_Q99755 in the extracellular. draw_prot_Q99755, encoded by PIP5K1A.
- 18.3831 prot_pool → prot_Q99757 in the extracellular. draw_prot_Q99757, encoded by TXN2.
- 70.8973 prot_pool → prot_Q99759 in the extracellular. draw_prot_Q99759, encoded by MAP3K3.
- 24.8658 prot_pool → prot_Q99766 in the extracellular. draw_prot_Q99766, encoded by DMAC2L.